One subsystem of Pseudomonas_aeruginosa_X9820_SEED_model (liaochen1988/Source_code_for_Pseudomonas_Metabolomics_Paper), a genome-scale metabolic model of Pseudomonas aeruginosa: 3 reactions and 2 genes.
The model file names no subsystems; reactions are grouped by the subsystem or pathway that their identifiers have in BiGG, VMH, KEGG or MetaCyc, so a group may be only a fragment of its pathway.

1. UDP-D-xylose:zeatin O-beta-D-xylosyltransferase, EC 2.4.2.40
   UDP-xylose + Zeatin <=> UDP + O-beta-D-Xyloxylzeatin  (cytosol_0)
   Genes: fig|287.6627.peg.1995

2. 2-Isopentenyl-diphosphate:ATP delta2-isopentenyltransferase, EC 2.5.1.-, 2.5.1.112
   ATP + DMAPP <=> PPi + H+ + Isopentenyl-ATP  (cytosol_0)
   Genes: fig|287.6627.peg.5156

3. 2-Isopentenyl-diphosphate:ADP delta2-isopentenyltransferase, EC 2.5.1.-, 2.5.1.112
   ADP + DMAPP <=> PPi + H+ + Isopentenyl-ADP  (cytosol_0)
   Genes: fig|287.6627.peg.5156

Subsystem: Zeatin biosynthesis